Tropane, piperidine and pyridine alkaloid biosynthesis in Aeromonas salmonicida (strain A449)
Subsystem of Path2Models BMID000000140875, a genome-scale metabolic model of Aeromonas salmonicida (strain A449). It holds 3 reactions and 4 genes.
The model assigns no subsystems; reactions are grouped by the KEGG pathway of their KEGG reaction, so a group may be only a fragment of its pathway. Arrows are two-way because the pipeline did not curate directions.

- H(+) + L-lysinium(1+) <=> CO(2) + cadaverine in the intracellular. L-lysine carboxy-lyase (cadaverine-forming) (EC 4.1.1.18), encoded by ASA_3141.
- 2-oxoglutarate + L-phenylalanine <=> keto-phenylpyruvate + L-glutamate in the intracellular. L-Phenylalanine:2-oxoglutarate aminotransferase (EC 2.6.1.1, 2.6.1.24, 2.6.1.42, 2.6.1.5, 2.6.1.57, 2.6.1.58, 2.6.1.60, 2.6.1.7, 2.6.1.9), encoded by ASA_0624 or ASA_2103 or ASA_1546.
- pyruvate + L-phenylalanine <=> keto-phenylpyruvate + L-alanine zwitterion in the intracellular. L-phenylalanine:pyruvate aminotransferase (EC 2.6.1.58), encoded by ASA_0624 or ASA_1546 or ASA_2103.

Genes: ASA_3141, ASA_0624, ASA_2103, ASA_1546